One subsystem of Path2Models BMID000000141131, a genome-scale metabolic model of Mahella australiensis (strain DSM 15567 / CIP 107919 / 50-1 BON): 81 reactions and 63 genes.
The model assigns no subsystems; reactions are grouped by the KEGG pathway of their KEGG reaction, so a group may be only a fragment of its pathway. Arrows are two-way because the pipeline did not curate directions.

reaction | equation | compartment | EC | gene rule | PMID
ATP:UMP phosphotransferase | UDP + ADP <-> ATP + UMP(2-) | intracellular | 2.7.4.14, 2.7.4.22, 2.7.4.25, 2.7.4.4 | Mahau_1912 or Mahau_1600 or MetaCyc_GH33_1643_MONOMER or MetaCyc_GH33_1958_MONOMER | -
UMP:diphosphate phospho-alpha-D-ribosyltransferase | uracil + 5-phosphoribosyl diphosphate <-> diphosphate(3-) + UMP(2-) | intracellular | 2.4.2.9 | Mahau_0250 or Mahau_1425 or MetaCyc_GH33_252_MONOMER or MetaCyc_GH33_1463_MONOMER | -
Orotidine-5'-phosphate:diphosphate phospho-alpha-D-ribosyl-transferase | orotate + 5-phosphoribosyl diphosphate <-> diphosphate(3-) + orotidine 5'-phosphate(3-) | intracellular | 2.4.2.10 | Mahau_1418 or MetaCyc_GH33_1456_MONOMER | -
orotidine-5'-phosphate carboxy-lyase (UMP-forming) | H(+) + orotidine 5'-phosphate(3-) <-> CO(2) + UMP(2-) | intracellular | 4.1.1.23 | Mahau_1422 or MetaCyc_GH33_1460_MONOMER | -
N-Carbamoyl-beta-alanine amidohydrolase | 2 H(+) + H2O + N-carbamoyl-beta-alaninate <-> CO(2) + beta-alanine zwitterion + NH4(+) | intracellular | 3.5.1.6 | - | -
UTP:ammonia ligase (ADP-forming) | 2 H(+) + CTP(3-) + ADP + phosphate <-> UTP (3-) + NH4(+) + ATP | intracellular | 6.3.4.2 | Mahau_1553 | -
Cytidine aminohydrolase | H(+) + H2O + cytidine <-> NH4(+) + uridine | intracellular | 3.5.4.5 | Mahau_1095 or MetaCyc_GH33_1130_MONOMER | -
dCMP aminohydrolase | H(+) + H2O + dCMP(2-) <-> NH4(+) + dUMP | intracellular | 3.5.4.12, 3.5.4.14 | Mahau_0252 | -
5,10-methylenetetrahydrofolate,NADPH:dUMP C-methyltransferase | H(+) + (6R)-5,10-methylenetetrahydrofolate + dUMP + NADPH <-> dTMP + NADP(+) + (6S)-5,6,7,8-tetrahydrofolate | intracellular | 2.1.1.148 | Mahau_2175 or MetaCyc_GH33_2225_MONOMER | -
ATP:dTMP phosphotransferase | dTDP + ADP <-> dTMP + ATP | intracellular | 2.7.4.12, 2.7.4.9 | Mahau_0365 or Mahau_1365 or MetaCyc_GH33_373_MONOMER or MetaCyc_GH33_1403_MONOMER | -
Thymidylate 5'-phosphohydrolase | H2O + dTMP <-> thymidine + phosphate | intracellular | 3.1.3.35, 3.1.3.5 | Mahau_0949 | -
ATP:thymidine 5'-phosphotransferase | H(+) + dTMP + ADP <-> ATP + thymidine | intracellular | 2.7.1.21 | - | -
thymidine:phosphate deoxy-alpha-D-ribosyltransferase | thymidine + phosphate <-> thymine + 2-deoxy-alpha-D-ribose 1-phosphate(2-) | intracellular | 2.4.2.2, 2.4.2.4 | MetaCyc_GH33_173_MONOMER | -
deoxyuridine:orthophosphate 2-deoxy-D-ribosyltransferase | 2'-deoxyuridine + phosphate <-> uracil + 2-deoxy-alpha-D-ribose 1-phosphate(2-) | intracellular | 2.4.2.1, 2.4.2.2, 2.4.2.23, 2.4.2.4 | Mahau_1451 or MetaCyc_GH33_173_MONOMER | -
uracil hydro-lyase (adding D-ribose 5-phosphate;pseudouridine-5'-phosphate-forming) | H2O + pseudouridine 5'-phosphate(2-) <-> uracil + D-ribose 5-phosphate | intracellular | 3.2.-.-, 4.2.1.70 | MetaCyc_GH33_2170_MONOMER | -
Cytosine aminohydrolase | H(+) + H2O + cytosine <-> NH4(+) + uracil | intracellular | 3.5.4.1 | - | -
Deoxycytidine aminohydrolase | H(+) + H2O + 2'-deoxycytidine <-> NH4(+) + 2'-deoxyuridine | intracellular | 3.5.4.14, 3.5.4.5 | Mahau_1095 | -
dCTP aminohydrolase | H(+) + H2O + dCTP(3-) <-> NH4(+) + dUTP(3-) | intracellular | 3.5.4.13, 3.5.4.14 | - | -
dUTP:uridine 5'-phosphotransferase | 2 H(+) + dUDP + UMP(2-) <-> uridine + dUTP(3-) | intracellular | 2.7.1.48 | Mahau_2365 | -
dUTP:cytidine 5'-phosphotransferase | 2 H(+) + CMP + dUDP <-> cytidine + dUTP(3-) | intracellular | 2.7.1.48 | Mahau_2365 | -
ATP:cytidine 5'-phosphotransferase | H(+) + CMP + ADP <-> ATP + cytidine | intracellular | 2.7.1.-, 2.7.1.48, 2.7.1.76 | Mahau_2365 | -
UTP:cytidine 5'-phosphotransferase | 2 H(+) + UDP + CMP <-> UTP (3-) + cytidine | intracellular | 2.7.1.48 | Mahau_2365 | -
GTP:cytidine 5'-phosphotransferase | H(+) + cytidine + GTP <-> H(+) + GDP(2-) + CMP | intracellular | 2.7.1.-, 2.7.1.48 | Mahau_2365 | -
GTP:uridine 5'-phosphotransferase | H(+) + uridine + GTP <-> H(+) + GDP(2-) + UMP(2-) | intracellular | 2.7.1.48 | Mahau_2365 or MetaCyc_GH33_2420_MONOMER | -
ATP:uridine 5'-phosphotransferase | H(+) + ADP + UMP(2-) <-> uridine + ATP | intracellular | 2.7.1.48 | Mahau_2365 or MetaCyc_GH33_2420_MONOMER | -
UTP:uridine 5'-phosphotransferase | 2 H(+) + UDP + UMP(2-) <-> UTP (3-) + uridine | intracellular | 2.7.1.48 | Mahau_2365 | -
ITP:uridine 5'-phosphotransferase | 2 H(+) + UMP(2-) + IDP <-> uridine + ITP(3-) | intracellular | 2.7.1.48 | Mahau_2365 | -
ITP:cytidine 5'-phosphotransferase | 2 H(+) + CMP + IDP <-> cytidine + ITP(3-) | intracellular | 2.7.1.48 | Mahau_2365 | -
dATP:cytidine 5'-phosphotransferase | H(+) + CMP + dADP <-> dATP + cytidine | intracellular | 2.7.1.48 | Mahau_2365 | -
dGTP:cytidine 5'-phosphotransferase | 2 H(+) + CMP + dGDP <-> cytidine + dGTP(3-) | intracellular | 2.7.1.48 | Mahau_2365 | -
dTTP:cytidine 5'-phosphotransferase | 2 H(+) + dTDP + CMP <-> cytidine + dTTP(3-) | intracellular | 2.7.1.48 | Mahau_2365 | -
dCTP:cytidine 5'-phosphotransferase | 2 H(+) + CMP + dCDP <-> cytidine + dCTP(3-) | intracellular | 2.7.1.48 | Mahau_2365 | -
Cytidine-5'-monophosphate phosphohydrolase | H2O + CMP <-> cytidine + phosphate | intracellular | 3.1.3.1, 3.1.3.2, 3.1.3.5 | Mahau_0949 | -
Cytidine:orthophosphate alpha-D-ribosyltransferase | cytidine + phosphate <-> alpha-D-ribose 1-phosphate(2-) + cytosine | intracellular | 2.4.2.2 | Mahau_0171 | -
Cytidine ribohydrolase | H2O + cytidine <-> beta-D-ribose + cytosine | intracellular | 3.2.2.1, 3.2.2.3, 3.2.2.8 | Mahau_0171 | -
Uridine:phosphate alpha-D-ribosyltransferase | uridine + phosphate <-> uracil + alpha-D-ribose 1-phosphate(2-) | intracellular | 2.4.2.2, 2.4.2.3 | MetaCyc_GH33_173_MONOMER | -
5,6-Dihydrouracil:NADP+ oxidoreductase | H(+) + uracil + NADPH <-> NADP(+) + 5,6-dihydrouracil | intracellular | 1.3.1.1, 1.3.1.2 | - | -
5,6-Dihydrouracil amidohydrolase | H2O + 5,6-dihydrouracil <-> H(+) + N-carbamoyl-beta-alaninate | intracellular | 3.5.2.2 | MetaCyc_GH33_315_MONOMER | -
NADPH:oxidized-thioredoxin oxidoreductase | H(+) + thioredoxin disulfide + NADPH <-> thioredoxin + NADP(+) | intracellular | 1.6.4.5, 1.8.1.9 | Mahau_1754 | -
5,6-Dihydrothymine:NADP+ oxidoreductase | H(+) + thymine + NADPH <-> NADP(+) + 5,6-dihydrothymine | intracellular | 1.3.1.2 | MetaCyc_GH33_420_MONOMER | -
5,6-Dihydrothymine amidohydrolase | H2O + 5,6-dihydrothymine <-> H(+) + 3-ureido-isobutyrate | intracellular | 3.5.2.2 | MetaCyc_GH33_315_MONOMER | -
2'-Deoxyuridine 5'-diphosphate:oxidized-thioredoxin 2'-oxidoreductase | thioredoxin + UDP <-> thioredoxin disulfide + H2O + dUDP | intracellular | 1.17.4.1 | Mahau_0954 or MetaCyc_GH33_988_MONOMER | -
ATP:dUMP phosphotransferase | dUDP + ADP <-> dUMP + ATP | intracellular | 2.7.4.14, 2.7.4.22, 2.7.4.25, 2.7.4.4, 2.7.4.9, 2.7.4.- | Mahau_0365 or Mahau_1365 | -
dUTP nucleotidohydrolase | H2O + dUTP(3-) <-> H(+) + diphosphate(3-) + dUMP | intracellular | 3.6.1.19, 3.6.1.23 | Mahau_0914 | -
5,10-Methylenetetrahydrofolate:dUMP C-methyltransferase | (6R)-5,10-methylenetetrahydrofolate + dUMP <-> dTMP + dihydrofolate(2-) | intracellular | 2.1.1.45 | MetaCyc_GH33_1402_MONOMER | -
UTP:RNA uridylyltransferase | diphosphate(3-) + A 3'-phosphopolynucleotide <-> UTP (3-) + A 3'-phosphopolynucleotide | intracellular | 2.7.7.48, 2.7.7.52, 2.7.7.6 | Mahau_0980 or Mahau_2127 or Mahau_2163 or Mahau_2164 | -
polyribonucleotide:phosphate uridylyltransferase | UDP + A 3'-phosphopolynucleotide <-> A 3'-phosphopolynucleotide + phosphate | intracellular | 2.7.7.8 | Mahau_1041 | -
CTP:RNA cytidylyltransferase (DNA-directed) | A 3'-phosphopolynucleotide + CTP(3-) <-> diphosphate(3-) + A 3'-phosphopolynucleotide | intracellular | 2.7.7.48, 2.7.7.6 | Mahau_0980 or Mahau_2127 or Mahau_2163 or Mahau_2164 | -
polyribonucleotide:phosphate cytidylyltransferase | CDP + A 3'-phosphopolynucleotide <-> A 3'-phosphopolynucleotide + phosphate | intracellular | 2.7.7.8 | Mahau_1041 | -
Deoxycytidine triphosphate:DNA deoxynucleotidyltransferase (DNA-directed) | diphosphate(3-) + DNA <-> dCTP(3-) + DNA | intracellular | 2.7.7.7 | Mahau_0002 or Mahau_0160 or Mahau_0369 or Mahau_0679 or Mahau_1179 or Mahau_1867 or Mahau_1904 or Mahau_2935 | -
dCTP:uridine 5'-phosphotransferase | 2 H(+) + dCDP + UMP(2-) <-> uridine + dCTP(3-) | intracellular | 2.7.1.48 | Mahau_2365 | -
2'-Deoxyuridine 5'-triphosphate:oxydized-thioredoxin 2'-oxidoreductase | thioredoxin + CTP(3-) <-> thioredoxin disulfide + H2O + dCTP(3-) | intracellular | 1.17.4.2 | Mahau_1078 | -
ATP:dCDP phosphotransferase | H(+) + ATP + dCDP <-> dCTP(3-) + ADP | intracellular | 2.7.4.6 | - | -
2'-Deoxyuridine 5'-triphosphate:oxydized-thioredoxin 2'-oxidoreductase | thioredoxin disulfide + H2O + dUTP(3-) <-> UTP (3-) + thioredoxin | intracellular | 1.17.4.2 | Mahau_1078 | -
2'-Deoxycytidine diphosphate:oxidized-thioredoxin 2'-oxidoreductase | thioredoxin + CDP <-> thioredoxin disulfide + H2O + dCDP | intracellular | 1.17.4.1 | Mahau_0954 or MetaCyc_GH33_988_MONOMER | -
ATP:dCMP phosphotransferase | dCDP + ADP <-> dCMP(2-) + ATP | intracellular | 2.7.4.14, 2.7.4.25, 2.7.4.- | Mahau_1600 or MetaCyc_GH33_1643_MONOMER | -
2'-Deoxycytidine 5'-monophosphate phosphohydrolase | H2O + dCMP(2-) <-> 2'-deoxycytidine + phosphate | intracellular | 3.1.3.-, 3.1.3.5 | Mahau_0949 | -
dCDP nucleotidohydrolase | H2O + dCDP <-> H(+) + dCMP(2-) + phosphate | intracellular | 3.6.1.12, 3.6.1.15, 3.6.1.19, 3.6.1.6, 3.6.1.9 | Mahau_1600 | -
UTP:L-glutamine amido-ligase (ADP-forming) | 2 H(+) + CTP(3-) + ADP + L-glutamate + phosphate <-> UTP (3-) + H2O + ATP + L-glutamine zwitterion | intracellular | 6.3.4.2 | Mahau_1553 or MetaCyc_GH33_1596_MONOMER | -
hydrogen-carbonate:L-glutamine amido-ligase (ADP-forming, carbamate-phosphorylating) | H2O + 2 ATP + L-glutamine zwitterion + bicarbonate <-> 2 H(+) + carbamoyl phosphate(2-) + 2 ADP + L-glutamate + phosphate | intracellular | 6.3.5.5 | Mahau_1421 or Mahau_1551 or Mahau_1566 or MetaCyc_GH33_1459_MONOMER or MetaCyc_GH33_1594_MONOMER | -
carbamoyl-phosphate:L-aspartate carbamoyltransferase | H(+) + N-carbamoyl-L-aspartate(2-) + phosphate <-> carbamoyl phosphate(2-) + L-aspartate(1-) | intracellular | 2.1.3.2 | Mahau_1424 or MetaCyc_GH33_1462_MONOMER | -
Uridine triphosphate pyrophosphohydrolase | H(+) + diphosphate(3-) + UMP(2-) <-> UTP (3-) + H2O | intracellular | 3.1.3.31, 3.1.4.1, 3.6.1.19, 3.6.1.23, 3.6.1.8, 3.6.1.9 | Mahau_0914 | -
ATP:UDP phosphotransferase | H(+) + UDP + ATP <-> UTP (3-) + ADP | intracellular | 2.7.4.6 | - | -
UTP phosphohydrolase | H(+) + H(+) + UDP + phosphate <-> UTP (3-) + H2O | intracellular | 3.1.3.31, 3.1.3.8, 3.6.1.15, 3.6.1.28, 3.6.1.3, 3.6.1.39, 3.6.1.5, 3.6.1.6, 3.6.1.9, 3.6.3.44, 3.6.4.1, 3.6.4.12, 3.6.4.13, 3.6.4.2, 3.6.4.8, 3.6.4.9 | - | -
dATP:uridine 5'-phosphotransferase | H(+) + dADP + UMP(2-) <-> dATP + uridine | intracellular | 2.7.1.48 | Mahau_2365 | -
dGTP:uridine 5'-phosphotransferase | 2 H(+) + dGDP + UMP(2-) <-> uridine + dGTP(3-) | intracellular | 2.7.1.48 | Mahau_2365 | -
dTTP:uridine 5'-phosphotransferase | 2 H(+) + dTDP + UMP(2-) <-> uridine + dTTP(3-) | intracellular | 2.7.1.48 | Mahau_2365 | -
deoxythymidine triphosphate:DNA deoxynucleotidyltransferase (DNA-directed) | diphosphate(3-) + DNA <-> dTTP(3-) + DNA | intracellular | 2.7.7.7 | Mahau_0002 or Mahau_0160 or Mahau_0369 or Mahau_0679 or Mahau_1179 or Mahau_1867 or Mahau_1904 or Mahau_2935 | -
ATP:dTDP phosphotransferase | H(+) + dTDP + ATP <-> dTTP(3-) + ADP | intracellular | 2.7.4.6 | - | -
Uridine 5'-monophosphate phosphohydrolase | H2O + UMP(2-) <-> uridine + phosphate | intracellular | 3.1.3.1, 3.1.3.2, 3.1.3.25, 3.1.3.31, 3.1.3.5, 3.1.4.16 | Mahau_0949 | -
ATP:dUDP phosphotransferase | H(+) + ATP + dUDP <-> dUTP(3-) + ADP | intracellular | 2.7.4.6 | - | -
UDP phosphohydrolase | UDP + H2O <-> H(+) + UMP(2-) + phosphate | intracellular | 3.1.3.31, 3.6.1.15, 3.6.1.22, 3.6.1.42, 3.6.1.5, 3.6.1.6, 3.6.1.9, 3.6.4.9 | - | -
(S)-dihydroorotate:fumarate oxidoreductase | orotate + succinate(2-) <-> (S)-dihydroorotate + fumarate(2-) | intracellular | 1.3.98.1 | Mahau_0412 or Mahau_1419 or MetaCyc_GH33_1457_MONOMER | -
(S)-dihydroorotate amidohydrolase | H2O + (S)-dihydroorotate <-> H(+) + N-carbamoyl-L-aspartate(2-) | intracellular | 3.5.2.3 | Mahau_1423 or MetaCyc_GH33_1461_MONOMER | -
(S)-dihydroorotate:quinone oxidoreductase | orotate + a quinol <-> a quinone + (S)-dihydroorotate | intracellular | 1.3.5.2 | Mahau_0412 or Mahau_1419 | -
(S)-dihydroorotate:NAD+ oxidoreductase | H(+) + NADH(2-) + orotate <-> (S)-dihydroorotate + NAD(+) | intracellular | 1.3.1.14, 1.3.3.2, 1.3.99.11 | Mahau_0412 or Mahau_1419 | -
ATP:pseudouridine 5'-phosphotransferase | H(+) + pseudouridine 5'-phosphate(2-) + ADP <-> ATP + pseudouridine | intracellular | 2.7.1.83 | - | -
ATP:CMP phosphotransferase | CDP + ADP <-> ATP + CMP | intracellular | 2.7.4.14, 2.7.4.25, 2.7.4.3 | Mahau_1600 or MetaCyc_GH33_1643_MONOMER | -
ATP:CDP phosphotransferase | H(+) + CDP + ATP <-> CTP(3-) + ADP | intracellular | 2.7.4.3, 2.7.4.6 | - | -
CTP phosphohydrolase | H2O + CTP(3-) <-> H(+) + CDP + phosphate | intracellular | 3.1.3.2, 3.1.3.8, 3.1.4.16, 3.1.4.37, 3.6.1.15, 3.6.1.28, 3.6.1.3, 3.6.1.5, 3.6.1.6, 3.6.1.9, 3.6.3.44, 3.6.4.1, 3.6.4.12, 3.6.4.13, 3.6.4.2, 3.6.4.8, 3.6.4.9 | - | -
CDP phosphohydrolase | H2O + CDP <-> H(+) + CMP + phosphate | intracellular | 3.1.3.2, 3.1.3.31, 3.1.4.16, 3.1.4.37, 3.6.1.15, 3.6.1.5, 3.6.1.6, 3.6.1.9, 3.6.4.9 | - | -

Subsystem: Pyrimidine metabolism